One subsystem of YK0001 (franciscozorrilla/melanie_screen_GEMs), a genome-scale metabolic model of an organism or community that the file does not name: 3 reactions and 1 gene.
The model file names no subsystems; reactions are grouped by the subsystem or pathway that their identifiers have in BiGG, VMH, KEGG or MetaCyc, so a group may be only a fragment of its pathway.

1. Flavodoxin : nadp reductase
   2 Flavodoxin reduced + H+ + NADH + 2 NADP+ <=> 2 Flavodoxin semi oxidized + NAD+ + 2 NADPH  (cytosol)

2. Rubredoxin oxidoreductase
   NADH + 2 Rubredoxin oxidized => H+ + NAD+ + 2 Rubredoxin reduced  (cytosol)
   Genes: NZ_CP059048_1_707

3. Rubredoxin oxygen reductase
   4 H+ + O2 + 4 Rubredoxin reduced => 2 H2O + 4 Rubredoxin oxidized  (cytosol)

Subsystem: Energy Metabolism